One subsystem of unknown_taxon_SEED_model (freiburgermsu/CommScores), a genome-scale metabolic model of an organism or community that the file does not name: 35 reactions and 81 genes.
The model file names no subsystems; reactions are grouped by the subsystem or pathway that their identifiers have in BiGG, VMH, KEGG or MetaCyc, so a group may be only a fragment of its pathway.

1. L-Arginine iminohydrolase, EC 3.5.3.6
   H2O + L-Arginine → NH3 + Citrulline  (cytosol)
   Genes: PAg3_S12_assembly.RAST.CDS.1073 or PAg3_S12_assembly.RAST.CDS.1073_mRNA

2. N-acetyl-L-citrulline amidohydrolase, EC 3.5.1.16
   H2O + N-Acetyl-L-citrulline ⇌ Acetate + Citrulline  (cytosol)
   Genes: (PAg3_S12_assembly.RAST.CDS.1085 or PAg3_S12_assembly.RAST.CDS.1085_mRNA or PAg3_S12_assembly.RAST.CDS.4226 or PAg3_S12_assembly.RAST.CDS.4226_mRNA) or (PAg3_S12_assembly.RAST.CDS.443 or PAg3_S12_assembly.RAST.CDS.443_mRNA)

3. N2-Acetyl-L-ornithine amidohydrolase, EC 3.5.1.14, 3.5.1.16
   H2O + N-Acetylornithine ⇌ Acetate + Ornithine  (cytosol)
   Genes: (PAg3_S12_assembly.RAST.CDS.1085 or PAg3_S12_assembly.RAST.CDS.1085_mRNA or PAg3_S12_assembly.RAST.CDS.4226 or PAg3_S12_assembly.RAST.CDS.4226_mRNA) or (PAg3_S12_assembly.RAST.CDS.443 or PAg3_S12_assembly.RAST.CDS.443_mRNA)

4. L ornithine carboxy lyase putrescine forming, EC 4.1.1.17
   Ornithine + H+ → CO2 + Putrescine  (cytosol)
   Genes: PAg3_S12_assembly.RAST.CDS.2721 or PAg3_S12_assembly.RAST.CDS.2721_mRNA

5. acetyl CoA putrescine N acetyltransferase, EC 2.3.1.57
   Acetyl-CoA + Putrescine → CoA + H+ + N-Acetylputrescine  (cytosol)
   Genes: PAg3_S12_assembly.RAST.CDS.3969 or PAg3_S12_assembly.RAST.CDS.3969_mRNA

6. glutamate putrescine ligase, EC 6.3.1.11
   ATP + L-Glutamate + Putrescine → ADP + Phosphate + H+ + gamma-L-Glutamylputrescine  (cytosol)
   Genes: PAg3_S12_assembly.RAST.CDS.2577 or PAg3_S12_assembly.RAST.CDS.2577_mRNA

7. rxn05124, EC 1.4.3.-, 1.4.3.M3
   H2O + O2 + gamma-L-Glutamylputrescine → NH3 + H2O2 + gamma-glutamyl-gamma-butyraldehyde  (cytosol)
   Genes: PAg3_S12_assembly.RAST.CDS.2574 or PAg3_S12_assembly.RAST.CDS.2574_mRNA

8. putrescine:2-oxoglutarate aminotransferase, EC 2.6.1.29, 2.6.1.82
   2-Oxoglutarate + Putrescine → L-Glutamate + 4-Aminobutanal  (cytosol)
   Genes: unknown gene

9. N2-succinyl-L-ornithine:2-oxoglutarate 5-aminotransferase, EC 2.6.1.13, 2.6.1.81
   2-Oxoglutarate + N2-Succinyl-L-ornithine ⇌ L-Glutamate + N-Succinyl-L-glutamate 5-semialdehyde  (cytosol)
   Genes: PAg3_S12_assembly.RAST.CDS.753 or PAg3_S12_assembly.RAST.CDS.753_mRNA

10. ATP:L-glutamate 5-phosphotransferase, EC 2.7.2.11
   ATP + L-Glutamate → ADP + L-Glutamyl 5-phosphate  (cytosol)
   Genes: PAg3_S12_assembly.RAST.CDS.3252

11. L glutamate 5 semialdehyde NADP plus 5 oxidoreductase phosphorylating, EC 1.2.1.41
   NADPH + H+ + L-Glutamyl 5-phosphate → NADP + Phosphate + L-Glutamate5-semialdehyde  (cytosol)
   Genes: PAg3_S12_assembly.RAST.CDS.3251 or PAg3_S12_assembly.RAST.CDS.3251_mRNA

12. L-Glutamate 5-semialdehyde:NAD+ oxidoreductase, EC 1.2.1.88, 1.5.1.12
   H2O + NAD + L-Glutamate5-semialdehyde → NADH + L-Glutamate + 2 H+  (cytosol)
   Genes: PAg3_S12_assembly.RAST.CDS.132

13. Acetyl-CoA:L-glutamate N-acetyltransferase, EC 2.3.1.1
   Acetyl-CoA + L-Glutamate → CoA + H+ + N-Acetyl-L-glutamate  (cytosol)
   Genes: (PAg3_S12_assembly.RAST.CDS.2632 or PAg3_S12_assembly.RAST.CDS.2632_mRNA) or (PAg3_S12_assembly.RAST.CDS.1448 or PAg3_S12_assembly.RAST.CDS.1448_mRNA or PAg3_S12_assembly.RAST.CDS.1507 or PAg3_S12_assembly.RAST.CDS.1507_mRNA or PAg3_S12_assembly.RAST.CDS.1509 or PAg3_S12_assembly.RAST.CDS.1509_mRNA or PAg3_S12_assembly.RAST.CDS.1677 or PAg3_S12_assembly.RAST.CDS.1677_mRNA or PAg3_S12_assembly.RAST.CDS.1966 or PAg3_S12_assembly.RAST.CDS.1966_mRNA or PAg3_S12_assembly.RAST.CDS.2650 or PAg3_S12_assembly.RAST.CDS.2650_mRNA or PAg3_S12_assembly.RAST.CDS.3340 or PAg3_S12_assembly.RAST.CDS.3340_mRNA)

14. ATP:N-acetyl-L-glutamate 5-phosphotransferase, EC 2.7.2.8
   ATP + N-Acetyl-L-glutamate ⇌ ADP + n-acetylglutamyl-phosphate  (cytosol)
   Genes: PAg3_S12_assembly.RAST.CDS.4228 or PAg3_S12_assembly.RAST.CDS.4228_mRNA

15. N acetyl L glutamate 5 semialdehyde NADP plus 5 oxidoreductase phosphrylating, EC 1.2.1.38
   NADPH + H+ + n-acetylglutamyl-phosphate → NADP + Phosphate + 2-Acetamido-5-oxopentanoate  (cytosol)
   Genes: PAg3_S12_assembly.RAST.CDS.4227 or PAg3_S12_assembly.RAST.CDS.4227_mRNA

16. N2-Acetyl-L-ornithine:2-oxoglutarate aminotransferase, EC 2.6.1.11
   2-Oxoglutarate + N-Acetylornithine ⇌ L-Glutamate + 2-Acetamido-5-oxopentanoate  (cytosol)
   Genes: PAg3_S12_assembly.RAST.CDS.3500

17. N-succinyl-L-glutamate amidohydrolase, EC 3.5.1.96
   H2O + N-Succinyl-L-glutamate ⇌ L-Glutamate + Succinate  (cytosol)
   Genes: PAg3_S12_assembly.RAST.CDS.749 or PAg3_S12_assembly.RAST.CDS.749_mRNA

18. 4-(Glutamylamino)butanoate amidohydrolase, EC 3.5.1.94
   H2O + gamma-Glutamyl-GABA ⇌ L-Glutamate + GABA  (cytosol)
   Genes: PAg3_S12_assembly.RAST.CDS.2576 or PAg3_S12_assembly.RAST.CDS.2576_mRNA

19. L-glutamate 5-semialdehyde dehydratase (spontaneous)
   L-Glutamate5-semialdehyde → H2O + H+ + 1-Pyrroline-5-carboxylate  (cytosol)
   Genes: unknown gene

20. Proline dehydrogenase, EC 1.5.99.8
   FAD + L-Proline ⇌ FADH2 + 1-Pyrroline-5-carboxylate  (cytosol)
   Genes: PAg3_S12_assembly.RAST.CDS.132

21. L-Proline:NADP+ 5-oxidoreductase, EC 1.5.1.2
   NADP + L-Proline ⇌ NADPH + 2 H+ + 1-Pyrroline-5-carboxylate  (cytosol)
   Genes: PAg3_S12_assembly.RAST.CDS.3215 or PAg3_S12_assembly.RAST.CDS.3215_mRNA

22. L-Proline:NAD+ 5-oxidoreductase, EC 1.5.1.2
   NAD + L-Proline ⇌ NADH + 2 H+ + 1-Pyrroline-5-carboxylate  (cytosol)
   Genes: PAg3_S12_assembly.RAST.CDS.3215 or PAg3_S12_assembly.RAST.CDS.3215_mRNA

23. N-succinyl-L-glutamate 5-semialdehyde:NAD+ oxidoreductase, EC 1.2.1.-, 1.2.1.71
   H2O + NAD + N-Succinyl-L-glutamate 5-semialdehyde → NADH + 2 H+ + N-Succinyl-L-glutamate  (cytosol)
   Genes: PAg3_S12_assembly.RAST.CDS.751 or PAg3_S12_assembly.RAST.CDS.751_mRNA

24. 4-Aminobutyraldehyde:NAD+ oxidoreductase, EC 1.2.1.3
   H2O + NADP + 4-Aminobutanal → NADPH + 2 H+ + GABA  (cytosol)
   Genes: PAg3_S12_assembly.RAST.CDS.2292 or PAg3_S12_assembly.RAST.CDS.2292_mRNA or PAg3_S12_assembly.RAST.CDS.4 or PAg3_S12_assembly.RAST.CDS.4_mRNA

25. 4-aminobutanal:NAD+ 1-oxidoreductase, EC 1.2.1.-, 1.2.1.19, 1.2.1.3
   H2O + NAD + 4-Aminobutanal → NADH + 2 H+ + GABA  (cytosol)
   Genes: PAg3_S12_assembly.RAST.CDS.2292 or PAg3_S12_assembly.RAST.CDS.2292_mRNA or PAg3_S12_assembly.RAST.CDS.4 or PAg3_S12_assembly.RAST.CDS.4_mRNA

26. L ornithine ammonia lyase cyclizing L proline forming, EC 4.3.1.12
   Ornithine → NH3 + L-Proline  (cytosol)
   Genes: PAg3_S12_assembly.RAST.CDS.1799 or PAg3_S12_assembly.RAST.CDS.1799_mRNA

27. Carbamoyl-phosphate:L-ornithine carbamoyltransferase, EC 2.1.3.3
   Ornithine + Carbamoylphosphate → Phosphate + H+ + Citrulline  (cytosol)
   Genes: PAg3_S12_assembly.RAST.CDS.1071 or PAg3_S12_assembly.RAST.CDS.1071_mRNA or PAg3_S12_assembly.RAST.CDS.1075 or PAg3_S12_assembly.RAST.CDS.1075_mRNA

28. L arginine carboxy lyase agmatine forming, EC 4.1.1.19
   L-Arginine + H+ → CO2 + Agmatine  (cytosol)
   Genes: PAg3_S12_assembly.RAST.CDS.2697 or PAg3_S12_assembly.RAST.CDS.2697_mRNA

29. Agmatine amidinohydrolase, EC 3.5.3.11
   H2O + Agmatine → Urea + Putrescine  (cytosol)
   Genes: PAg3_S12_assembly.RAST.CDS.2696 or PAg3_S12_assembly.RAST.CDS.2696_mRNA

30. succinyl-CoA:L-arginine N2-succinyltransferase, EC 2.3.1.109
   L-Arginine + Succinyl-CoA → CoA + H+ + N2-Succinyl-L-arginine  (cytosol)
   Genes: PAg3_S12_assembly.RAST.CDS.752 or PAg3_S12_assembly.RAST.CDS.752_mRNA

31. N2-succinyl-L-arginine iminohydrolase (decarboxylating), EC 2.6.1.69, 3.5.3.23
   2 H2O + 2 H+ + N2-Succinyl-L-arginine → CO2 + 2 NH3 + N2-Succinyl-L-ornithine  (cytosol)
   Genes: PAg3_S12_assembly.RAST.CDS.750 or PAg3_S12_assembly.RAST.CDS.750_mRNA

32. Urea-1-carboxylate amidohydrolase, EC 3.5.1.54
   H2O + 3 H+ + Allophanate → 2 CO2 + 2 NH3  (cytosol)
   Genes: (PAg3_S12_assembly.RAST.CDS.1194 or PAg3_S12_assembly.RAST.CDS.1194_mRNA) and (PAg3_S12_assembly.RAST.CDS.2984 or PAg3_S12_assembly.RAST.CDS.2984_mRNA) and (PAg3_S12_assembly.RAST.CDS.2985 or PAg3_S12_assembly.RAST.CDS.2985_mRNA)

33. rxn05129
   Phosphocreatine → Phosphate + Creatinine  (cytosol)
   Genes: unknown gene

34. Creatinine iminohydrolase, EC 3.5.4.1, 3.5.4.21
   H2O + H+ + Creatinine ⇌ NH3 + N-Methylhydantoin  (cytosol)
   Genes: PAg3_S12_assembly.RAST.CDS.3494 or PAg3_S12_assembly.RAST.CDS.3494_mRNA

35. N-Methylimidazolidine-2,4-dione amidohydrolase (ATP-hydrolysing), EC 3.5.2.14
   2 H2O + ATP + N-Methylhydantoin → ADP + Phosphate + 2 H+ + N-Carbamoylsarcosine  (cytosol)
   Genes: (PAg3_S12_assembly.RAST.CDS.19 or PAg3_S12_assembly.RAST.CDS.19_mRNA) or (PAg3_S12_assembly.RAST.CDS.18 or PAg3_S12_assembly.RAST.CDS.18_mRNA)

Genes: PAg3_S12_assembly.RAST.CDS.753, PAg3_S12_assembly.RAST.CDS.753_mRNA, PAg3_S12_assembly.RAST.CDS.3252, PAg3_S12_assembly.RAST.CDS.2632, PAg3_S12_assembly.RAST.CDS.2632_mRNA, PAg3_S12_assembly.RAST.CDS.1448, PAg3_S12_assembly.RAST.CDS.1448_mRNA, PAg3_S12_assembly.RAST.CDS.1507, PAg3_S12_assembly.RAST.CDS.1507_mRNA, PAg3_S12_assembly.RAST.CDS.1509, PAg3_S12_assembly.RAST.CDS.1509_mRNA, PAg3_S12_assembly.RAST.CDS.1677, PAg3_S12_assembly.RAST.CDS.1677_mRNA, PAg3_S12_assembly.RAST.CDS.1966, PAg3_S12_assembly.RAST.CDS.1966_mRNA, PAg3_S12_assembly.RAST.CDS.2650, PAg3_S12_assembly.RAST.CDS.2650_mRNA, PAg3_S12_assembly.RAST.CDS.3340, PAg3_S12_assembly.RAST.CDS.3340_mRNA, PAg3_S12_assembly.RAST.CDS.3494, PAg3_S12_assembly.RAST.CDS.3494_mRNA, PAg3_S12_assembly.RAST.CDS.2721, PAg3_S12_assembly.RAST.CDS.2721_mRNA, PAg3_S12_assembly.RAST.CDS.19, PAg3_S12_assembly.RAST.CDS.19_mRNA, PAg3_S12_assembly.RAST.CDS.18, PAg3_S12_assembly.RAST.CDS.18_mRNA, PAg3_S12_assembly.RAST.CDS.3969, PAg3_S12_assembly.RAST.CDS.3969_mRNA, PAg3_S12_assembly.RAST.CDS.1073, PAg3_S12_assembly.RAST.CDS.1073_mRNA, PAg3_S12_assembly.RAST.CDS.1799, PAg3_S12_assembly.RAST.CDS.1799_mRNA, PAg3_S12_assembly.RAST.CDS.132, PAg3_S12_assembly.RAST.CDS.3500, PAg3_S12_assembly.RAST.CDS.2697, PAg3_S12_assembly.RAST.CDS.2697_mRNA, PAg3_S12_assembly.RAST.CDS.752, PAg3_S12_assembly.RAST.CDS.752_mRNA, PAg3_S12_assembly.RAST.CDS.4228, PAg3_S12_assembly.RAST.CDS.4228_mRNA, PAg3_S12_assembly.RAST.CDS.3215, PAg3_S12_assembly.RAST.CDS.3215_mRNA, PAg3_S12_assembly.RAST.CDS.2574, PAg3_S12_assembly.RAST.CDS.2574_mRNA, PAg3_S12_assembly.RAST.CDS.751, PAg3_S12_assembly.RAST.CDS.751_mRNA, PAg3_S12_assembly.RAST.CDS.1085, PAg3_S12_assembly.RAST.CDS.1085_mRNA, PAg3_S12_assembly.RAST.CDS.4226, PAg3_S12_assembly.RAST.CDS.4226_mRNA, PAg3_S12_assembly.RAST.CDS.443, PAg3_S12_assembly.RAST.CDS.443_mRNA, PAg3_S12_assembly.RAST.CDS.2696, PAg3_S12_assembly.RAST.CDS.2696_mRNA, PAg3_S12_assembly.RAST.CDS.2577, PAg3_S12_assembly.RAST.CDS.2577_mRNA, PAg3_S12_assembly.RAST.CDS.749, PAg3_S12_assembly.RAST.CDS.749_mRNA, PAg3_S12_assembly.RAST.CDS.2292, PAg3_S12_assembly.RAST.CDS.2292_mRNA, PAg3_S12_assembly.RAST.CDS.4, PAg3_S12_assembly.RAST.CDS.4_mRNA, PAg3_S12_assembly.RAST.CDS.750, PAg3_S12_assembly.RAST.CDS.750_mRNA, PAg3_S12_assembly.RAST.CDS.3251, PAg3_S12_assembly.RAST.CDS.3251_mRNA, PAg3_S12_assembly.RAST.CDS.2576, PAg3_S12_assembly.RAST.CDS.2576_mRNA, PAg3_S12_assembly.RAST.CDS.4227, PAg3_S12_assembly.RAST.CDS.4227_mRNA, PAg3_S12_assembly.RAST.CDS.1194, PAg3_S12_assembly.RAST.CDS.1194_mRNA, PAg3_S12_assembly.RAST.CDS.2984, PAg3_S12_assembly.RAST.CDS.2984_mRNA, PAg3_S12_assembly.RAST.CDS.2985, PAg3_S12_assembly.RAST.CDS.2985_mRNA, PAg3_S12_assembly.RAST.CDS.1071, PAg3_S12_assembly.RAST.CDS.1071_mRNA, PAg3_S12_assembly.RAST.CDS.1075, PAg3_S12_assembly.RAST.CDS.1075_mRNA

Subsystem: Arginine and proline metabolism